Pathway: Sulfur cycle - Polycladomyces abyssicola
KEGG pathway pabs01320
Organism: Polycladomyces abyssicola (Prokaryotes > Bacteria > Bacilli > Polycladomyces)
The steps and any description are KEGG's general ones. This genome's genes are matched to them by orthology.
Class: Pathway map

[Reactions]
- Sulfate => Adenylyl sulfate. ATP + Sulfate <=> Diphosphate + Adenylyl sulfate (R00529, EC 2.7.7.4). Catalysed by sulfate adenylyltransferase: sat (JIR001_25660).
- 3'-Phosphoadenylyl sulfate => Sulfite. Thioredoxin + 3'-Phosphoadenylyl sulfate <=> Thioredoxin disulfide + Sulfite + Adenosine 3',5'-bisphosphate (R02021, EC 1.8.4.8). Catalysed by phosphoadenosine phosphosulfate reductase: cysH (JIR001_25680).
- Thiosulfate => Sulfate. Thiosulfate + 5 H2O + 8 Ferricytochrome c <=> 2 Sulfate + 8 Ferrocytochrome c + 10 H+ (R10151). Catalysed by sulfane dehydrogenase subunit SoxC: JIR001_29750.
- Hydrogen sulfide => L-Cysteine. O-Acetyl-L-serine + Hydrogen sulfide <=> L-Cysteine + Acetate (R00897, EC 2.5.1.47). Catalysed by cysteine synthase: cysK (JIR001_00890), JIR001_20580.

[Other genes on the map]
- JIR001_12870: hypothetical protein [K16937; EC 1.8.5.2]

[Modules complete in this genome]
- Cysteine biosynthesis, serine => cysteine (M00021)
